KBase model GCF_000017405.1: Pentose and glucuronate interconversions
Organism: Brucella anthropi ATCC 49188
11 reactions and 11 genes.
The model file names no subsystems; reactions are grouped by the subsystem or pathway that their identifiers have in BiGG, VMH, KEGG or MetaCyc, so a group may be only a fragment of its pathway.

1. D-xylose aldose-ketose-isomerase, EC 5.3.1.5
   Xylose <-> D-Lyxulose  (cytosol)
   Genes: OANT_RS17650

2. ATP:D-xylulose 5-phosphotransferase, EC 2.7.1.17
   ATP + D-Lyxulose <-> ADP + H+ + D-Xylulose5-phosphate  (cytosol)
   Genes: OANT_RS17655

3. UTP:alpha-D-glucose-1-phosphate uridylyltransferase, EC 2.7.7.9
   UTP + Glucose-1-phosphate <-> PPi + UDP-glucose  (cytosol)
   Genes: OANT_RS22030

4. D-Altronate:NAD+ 3-oxidoreductase, EC 1.1.1.58
   NAD + D-Altronate <-> NADH + H+ + D-Tagaturonate  (cytosol)
   Genes: OANT_RS20145

5. 2,5-dioxopentanoate:NADP+ 5-oxidoreductase, EC 1.2.1.26, 1.2.1.3
   H2O + NADP + 2,5-Dioxopentanoate -> NADPH + 2-Oxoglutarate + 2 H+  (cytosol)
   Genes: OANT_RS22640

6. D-altronate hydro-lyase (2-dehydro-3-deoxy-D-gluconate-forming), EC 4.2.1.7
   D-Altronate -> H2O + 2-keto-3-deoxygluconate  (cytosol)
   Genes: OANT_RS20135

7. D-Mannonate:NAD+ 5-oxidoreductase, EC 1.1.1.57
   NAD + D-Mannonate <-> NADH + H+ + D-Fructuronate  (cytosol)
   Genes: OANT_RS21125

8. L-Arabitol:NADP+ 1-oxidoreductase, EC 1.1.1.21
   NADP + L-Lyxitol <-> NADPH + H+ + L-Arabinose  (cytosol)
   Genes: OANT_RS15600

9. D-mannonate hydro-lyase, EC 4.2.1.8
   D-Mannonate -> H2O + 2-keto-3-deoxygluconate  (cytosol)
   Genes: OANT_RS21120

10. Ribitol:NAD+ 2-oxidoreductase, EC 1.1.1.56
   NAD + Ribitol <-> NADH + H+ + D-Ribulose  (cytosol)
   Genes: OANT_RS14590

11. ATP:D-ribulose 5-phosphotransferase, EC 2.7.1.16, 2.7.1.47
   ATP + D-Ribulose <-> ADP + H+ + D-Ribulose5-phosphate  (cytosol)
   Genes: OANT_RS14595